Central Metabolism in an organism or community that the file does not name
Subsystem of SRR9205961.asm1 (Gibbons-Lab/2021_microbiome_course_data), a genome-scale metabolic model of an organism or community that the file does not name. It holds 8 reactions and 12 genes.
The model file names no subsystems; reactions are grouped by the subsystem or pathway that their identifiers have in BiGG, VMH, KEGG or MetaCyc, so a group may be only a fragment of its pathway.

reaction | equation | compartment | EC | gene rule | PMID
1,3-propanediol dehydrogenase | 3-Hydroxypropanal + H+ + NADH <=> 1,3-Propanediol + NAD+ | cytosol | 1.1.1.202 | k141_61_280 | -
Glycerol-3-phosphate dehydrogenase (FAD) | FAD + Glycerol 3-phosphate <=> Dihydroxyacetone phosphate + FADH2 | cytosol | 1.1.5.3, 1.1.99.5 | k141_37_156 | -
Isobutyryl-CoA mutase | Butanoyl-CoA <=> Isobutyryl-CoA | cytosol | 5.4.99.13 | k141_37_54 | -
Inositol 2-dehydrogenase | Myo-Inositol + NAD+ => 2-Inosose + H+ + NADH | cytosol | 1.1.1.18 | k141_1_79 or k141_62_230 or k141_62_232 | -
3-oxoacid CoA-transferase (Succinyl-CoA: acetoacetate) | Acetoacetate + Succinyl-CoA <=> Acetoacetyl-CoA + Succinate | cytosol | 2.8.3.5 | k141_32_4 or k141_49_32 | -
Fumarate reductase / succinate dehydrogenase (irreversible) (periplasmic, membrane potential dissipating) | 2 H+ [periplasm] + Menaquinone 8 [cytosol] + Succinate [cytosol] => Fumarate [cytosol] + 2 H+ [cytosol] + Menaquinol 8 [cytosol] | several | - | k141_1_104 and k141_1_105 and k141_1_106 | -
Pyruvate,phosphate dikinase. | ATP + Phosphate + Pyruvate => AMP + H+ + Phosphoenolpyruvate + Diphosphate | cytosol | 2.7.9.1 | k141_9_2 | -
Vinylacetyl-CoA Delta-isomerase | Vinylacetyl-CoA <=> Crotonoyl-CoA | cytosol | 5.3.3.3 | - | -